One subsystem of MegaModel for ASV00041;seqs=738577;samples=964 from 1 members (ModelSEED/MicrobiomeNotebooks), a genome-scale metabolic model of an organism or community that the file does not name: 50 reactions.
The model file names no subsystems; reactions are grouped by the subsystem or pathway that their identifiers have in BiGG, VMH, KEGG or MetaCyc, so a group may be only a fragment of its pathway.

- Acetoacetate [periplasm] + H+ [periplasm] <-> Acetoacetate [cytosol] + H+ [cytosol]. Acetoacetate Transport via Proton Symport, periplasmatic, no gene assigned.
- Adenosylcobalamin [periplasm] + ATP [cytosol] + H2O [cytosol] -> Adenosylcobalamin [cytosol] + ADP [cytosol] + H+ [cytosol] + phosphate [cytosol]. Adenosylcobalamin transport via ABC system, periplasmatic, no gene assigned.
- 2-Oxoglutarate [periplasm] + H+ [periplasm] <-> 2-Oxoglutarate [cytosol] + H+ [cytosol]. 2-oxoglutarate reversible transport via symport, periplasmatic, no gene assigned.
- L-arabinose [periplasm] + ATP [cytosol] + H2O [cytosol] -> L-arabinose [cytosol] + ADP [cytosol] + H+ [cytosol] + phosphate [cytosol]. L-arabinose transport via ABC system, periplasmatic (EC 3.6.3.17), no gene assigned.
- L-asparagine [periplasm] + H+ [periplasm] <-> L-asparagine [cytosol] + H+ [cytosol]. L-asparagine reversible transport via proton symport, periplasmatic, no gene assigned.
- L-aspartate [periplasm] + 3 H+ [periplasm] -> L-aspartate [cytosol] + 3 H+ [cytosol]. L-asparate transport via proton symport (3 H), periplasmatic, no gene assigned.
- butanesulfonate [periplasm] + ATP [cytosol] + H2O [cytosol] -> butanesulfonate [cytosol] + ADP [cytosol] + H+ [cytosol] + phosphate [cytosol]. butanesulfonate transport via ABC system, periplasmatic, no gene assigned.
- Butyrate [periplasm] + H+ [periplasm] <-> Butyrate [cytosol] + H+ [cytosol]. Butyrate Transport via Proton Symport, Reversible, periplasmatic, no gene assigned.
- Cob(I)alamin [periplasm] + ATP [cytosol] + H2O [cytosol] -> Cob(I)alamin [cytosol] + ADP [cytosol] + H+ [cytosol] + phosphate [cytosol]. Cob(1)alamin transport via ABC system, periplasmatic (EC 3.6.3.33), no gene assigned.
- L-cysteinylglycine [periplasm] + ATP [cytosol] + H2O [cytosol] -> ADP [cytosol] + L-cysteinylglycine [cytosol] + H+ [cytosol] + phosphate [cytosol]. L-cysteinylglycine transport via ABC system, periplasmatic, no gene assigned.
- CO2 [periplasm] <-> CO2 [cytosol]. CO2 Transporter via Diffusion, periplasmatic, no gene assigned.
- chromate [cytosol] + H+ [periplasm] <-> chromate [periplasm] + H+ [cytosol]. chromate transport out via proton antiport, periplasmatic, no gene assigned.
- meso-2,6-Diaminoheptanedioate [periplasm] + ATP [cytosol] + H2O [cytosol] -> meso-2,6-Diaminoheptanedioate [cytosol] + ADP [cytosol] + H+ [cytosol] + phosphate [cytosol]. M-diaminopimelic acid ABC transport, periplasmatic, no gene assigned.
- ethanesulfonate [periplasm] + ATP [cytosol] + H2O [cytosol] -> ethanesulfonate [cytosol] + ADP [cytosol] + H+ [cytosol] + phosphate [cytosol]. ethanesulfonate transport via ABC system, periplasmatic, no gene assigned.
- ATP [cytosol] + D-glucose [periplasm] + H2O [cytosol] -> ADP [cytosol] + D-glucose [cytosol] + H+ [cytosol] + phosphate [cytosol]. D-glucose transport via ABC system, periplasmatic (EC 3.6.3.17), no gene assigned.
- ATP [cytosol] + L-glutamine [periplasm] + H2O [cytosol] -> ADP [cytosol] + L-glutamine [cytosol] + H+ [cytosol] + phosphate [cytosol]. L-glutamine transport via ABC system, periplasmatic (EC 3.6.3.21), no gene assigned.
- L-glutamate [periplasm] + H+ [periplasm] <-> L-glutamate [cytosol] + H+ [cytosol]. L-glutamate transport via proton symport, reversible, periplasmatic, no gene assigned.
- glycine betaine [periplasm] + ATP [cytosol] + H2O [cytosol] -> glycine betaine [cytosol] + ADP [cytosol] + H+ [cytosol] + phosphate [cytosol]. Glycine betaine transport via ABC system, periplasmatic, no gene assigned.
- Glycerol 3-phosphate [periplasm] + ATP [cytosol] + H2O [cytosol] -> ADP [cytosol] + Glycerol 3-phosphate [cytosol] + H+ [cytosol] + phosphate [cytosol]. sn-Glycerol 3-phosphate transport via ABC system, periplasmatic (EC 3.6.3.20), no gene assigned.
- H2O [periplasm] <-> H2O [cytosol]. H2O Transport via Diffusion, periplasmatic, no gene assigned.
- potassium [periplasm] + ATP [cytosol] + H2O [cytosol] -> potassium [cytosol] + ADP [cytosol] + H+ [periplasm] + phosphate [cytosol]. H+/K+ Gastric/Non-Gastric P-ATPase And ABC ATPase, periplasmatic (EC 3.6.3.10, 3.6.3.12), no gene assigned.
- ATP [cytosol] + H2O [cytosol] + L-isoleucine [periplasm] -> L-isoleucine [cytosol] + ADP [cytosol] + H+ [cytosol] + phosphate [cytosol]. L-isoleucine transport via ABC system, periplasmatic, no gene assigned.
- H+ [periplasm] + L-isoleucine [periplasm] <-> H+ [cytosol] + L-isoleucine [cytosol]. L-isoleucine reversible transport via proton symport, periplasmatic, no gene assigned.
- Isethionic acid [periplasm] + ATP [cytosol] + H2O [cytosol] -> Isethionic acid [cytosol] + ADP [cytosol] + H+ [cytosol] + phosphate [cytosol]. isethionate transport via ABC system, periplasmatic, no gene assigned.
- L-cysteate(1-) [periplasm] + ATP [cytosol] + H2O [cytosol] -> L-cysteate(1-) [cytosol] + ADP [cytosol] + H+ [cytosol] + phosphate [cytosol]. L-cysteate transport via ABC system, periplasmatic, no gene assigned.
- ATP [cytosol] + H2O [cytosol] + L-leucine [periplasm] -> ADP [cytosol] + H+ [cytosol] + L-leucine [cytosol] + phosphate [cytosol]. L-leucine transport via ABC system, periplasmatic, no gene assigned.
- H+ [periplasm] + L-leucine [periplasm] <-> H+ [cytosol] + L-leucine [cytosol]. L-leucine reversible transport via proton symport, periplasmatic, no gene assigned.
- Maltohexaose [periplasm] + ATP [cytosol] + H2O [cytosol] -> Maltohexaose [cytosol] + ADP [cytosol] + H+ [cytosol] + phosphate [cytosol]. maltohexaose transport via ABC system, periplasmatic, no gene assigned.
- maltotriose [periplasm] + ATP [cytosol] + H2O [cytosol] -> maltotriose [cytosol] + ADP [cytosol] + H+ [cytosol] + phosphate [cytosol]. Maltotriose transport via ABC system, periplasmatic (EC 3.6.3), no gene assigned.
- Maltose [periplasm] + ATP [cytosol] + H2O [cytosol] -> Maltose [cytosol] + ADP [cytosol] + H+ [cytosol] + phosphate [cytosol]. maltose transport via ABC system, periplasmatic (EC 3.6.3.19), no gene assigned.
- D-Methionine [periplasm] + ATP [cytosol] + H2O [cytosol] -> D-Methionine [cytosol] + ADP [cytosol] + H+ [cytosol] + phosphate [cytosol]. D-methionine transport via ABC system, periplasmatic, no gene assigned.
- L-Methionine Sulfoxide [periplasm] + ATP [cytosol] + H2O [cytosol] -> L-Methionine Sulfoxide [cytosol] + ADP [cytosol] + H+ [cytosol] + phosphate [cytosol]. L-methionine S-oxide transport via ABC system, periplasmatic, no gene assigned.
- L-methionine-R-sulfoxide [periplasm] + ATP [cytosol] + H2O [cytosol] -> L-methionine-R-sulfoxide [cytosol] + ADP [cytosol] + H+ [cytosol] + phosphate [cytosol]. L-methionine R-oxide transport via ABC system, periplasmatic, no gene assigned.
- ATP [cytosol] + H2O [cytosol] + L-methionine [periplasm] -> ADP [cytosol] + H+ [cytosol] + L-methionine [cytosol] + phosphate [cytosol]. L-methionine transport via ABC system, periplasmatic, no gene assigned.
- H+ [periplasm] + Mn2+ [periplasm] -> Mn2+ [cytosol] + H+ [cytosol]. manganese transport in via proton symport, periplasmatic, no gene assigned.
- methanesulfonate [periplasm] + ATP [cytosol] + H2O [cytosol] -> methanesulfonate [cytosol] + ADP [cytosol] + H+ [cytosol] + phosphate [cytosol]. methanesulfonate transport via ABC system (periplasm), periplasmatic, no gene assigned.
- H+ [periplasm] + L-phenylalanine [periplasm] <-> H+ [cytosol] + L-phenylalanine [cytosol]. L-phenylalanine reversible transport via proton symport, periplasmatic, no gene assigned.
- Sodium [periplasm] + (R)-Pantothenate [periplasm] -> Sodium [cytosol] + (R)-Pantothenate [cytosol]. Pantothenate sodium symporter, periplasmatic, no gene assigned.
- ATP [cytosol] + H2O [cytosol] + L-proline [periplasm] -> ADP [cytosol] + H+ [cytosol] + phosphate [cytosol] + L-proline [cytosol]. L-proline transport via ABC system, periplasmatic, no gene assigned.
- Putrescine [periplasm] + ATP [cytosol] + H2O [cytosol] -> ADP [cytosol] + H+ [cytosol] + phosphate [cytosol] + Putrescine [cytosol]. Putrescine-ABC transport, periplasmatic (EC 3.6.3.31), no gene assigned.
- ATP [cytosol] + H2O [cytosol] + D-ribose [periplasm] -> ADP [cytosol] + H+ [cytosol] + phosphate [cytosol] + D-ribose [cytosol]. D-ribose transport via ABC system, periplasmatic (EC 3.6.3.17), no gene assigned.
- Spermidine [periplasm] + ATP [cytosol] + H2O [cytosol] -> Spermidine [cytosol] + ADP [cytosol] + H+ [cytosol] + phosphate [cytosol]. spermidine transport via ABC system, periplasmatic (EC 3.6.3.31), no gene assigned.
- sulfoacetate [periplasm] + ATP [cytosol] + H2O [cytosol] -> sulfoacetate [cytosol] + ADP [cytosol] + H+ [cytosol] + phosphate [cytosol]. sulfoacetate transport via ABC system, periplasmatic, no gene assigned.
- Taurine [periplasm] + ATP [cytosol] + H2O [cytosol] -> Taurine [cytosol] + ADP [cytosol] + H+ [cytosol] + phosphate [cytosol]. taurine transport via ABC system, periplasmatic (EC 3.6.3.36), no gene assigned.
- H+ [periplasm] + L-tyrosine [periplasm] <-> H+ [cytosol] + L-tyrosine [cytosol]. L-tyrosine reversible transport via proton symport, periplasmatic, no gene assigned.
- ATP [cytosol] + H2O [cytosol] + L-valine [periplasm] -> L-valine [cytosol] + ADP [cytosol] + H+ [cytosol] + phosphate [cytosol]. L-valine transport via ABC system, periplasmatic, no gene assigned.
- H+ [periplasm] + L-valine [periplasm] <-> H+ [cytosol] + L-valine [cytosol]. L-valine reversible transport via proton symport, periplasmatic, no gene assigned.
- ATP [cytosol] + H2O [cytosol] + aldehydo-D-xylose [periplasm] -> aldehydo-D-xylose [cytosol] + ADP [cytosol] + H+ [cytosol] + phosphate [cytosol]. D-xylose transport via ABC system, periplasmatic, no gene assigned.
- Citrate [periplasm] + Succinate [cytosol] <-> Succinate [periplasm] + Citrate [cytosol]. Citrate transport via succinate antiport, periplasmatic, no gene assigned.
- 3 H+ [periplasm] + Succinate [periplasm] -> 3 H+ [cytosol] + Succinate [cytosol]. Succintate transport via proton symport (3 H), periplasmatic, no gene assigned.

Subsystem: Transport, Inner Membrane